TCA cycle II (plants and fungi) in an organism or community that the file does not name
Subsystem of Mergem of  translated to metanetx (mergem v1.1.0) (natJimenez/eukaryo_methods), a genome-scale metabolic model of an organism or community that the file does not name. It holds 7 reactions and 18 genes.

1. fumarase C (MNXR99705)
   (S)-malate ⇌ fumarate + H2O  (cytosol)
   Genes: gp_EGW__ZERO____FIVE____SEVEN____SIX____TWO______FOUR____SIX______ONE__

2. isocitrate dehydrogenase (MNXR115984)
   D-threo-isocitrate + NAD+ → 2-oxoglutarate + CO2 + NADH  (cytosol)
   Genes: gp_EGW__ZERO____THREE____SEVEN____FOUR____SEVEN______FOUR____SIX______ONE__ or gp_EGV__NINE____TWO____ZERO____NINE____SIX______FOUR____SIX______ONE__ or gp_EGV__NINE____TWO____FOUR____FOUR____TWO______FOUR____SIX______ONE__ or gp_EGW__ONE____FOUR____THREE____FOUR____SEVEN______FOUR____SIX______ONE__

3. 2-oxoglutarate dehydrogenase complex (MNXR95655)
   2-oxoglutarate + coenzyme A + NAD+ → succinyl-CoA + CO2 + NADH  (cytosol)
   Genes: gp_EGW__ZERO____EIGHT____SIX____THREE____FOUR______FOUR____SIX______ONE__

4. succinyl-CoA synthetase (MNXR104635)
   succinate + coenzyme A + ATP ⇌ succinyl-CoA + ADP + phosphate  (cytosol)
   Genes: gp_EGV__NINE____SEVEN____ONE____THREE____FIVE______FOUR____SIX______ONE__ or gp_EGV__NINE____ONE____FIVE____SEVEN____ZERO______FOUR____SIX______ONE__ or gp_EGV__NINE____SEVEN____SEVEN____THREE____NINE______FOUR____SIX______ONE__ or gp_EGV__NINE____THREE____TWO____ZERO____EIGHT______FOUR____SIX______ONE__

5. malate dehydrogenase (MNXR101439)
   (S)-malate + NAD+ ⇌ oxaloacetate + NADH + H+  (cytosol)
   Genes: gp_EGW__ZERO____ZERO____THREE____FIVE____EIGHT______FOUR____SIX______ONE__ or gp_EGW__ZERO____ONE____EIGHT____THREE____FIVE______FOUR____SIX______ONE__

6. citrate synthase (MNXR96920)
   H2O + oxaloacetate + acetyl-CoA → citrate + coenzyme A + H+  (cytosol)
   Genes: gp_EGW__ONE____TWO____FIVE____ZERO____THREE______FOUR____SIX______ONE__ or gp_EGV__NINE____SIX____SIX____NINE____THREE______FOUR____SIX______ONE__

7. succinate dehydrogenase complex (MNXR119044)
   an electron-transfer quinone + succinate → an electron-transfer quinol + fumarate  (cytosol)
   Genes: gp_EGW__ZERO____EIGHT____FIVE____SIX____NINE______FOUR____SIX______ONE__ or gp_EGW__ONE____FOUR____ONE____SEVEN____TWO______FOUR____SIX______ONE__ or gp_EGV__NINE____TWO____EIGHT____NINE____FIVE______FOUR____SIX______ONE__ or gp_EGW__ZERO____NINE____ZERO____FOUR____ONE______FOUR____SIX______ONE__